Inorganic Ion Transport and Metabolism in an organism or community that the file does not name
Subsystem of bin8.mdl (vicru93/Community-scale-metabolic-modelling-in-AD), a genome-scale metabolic model of an organism or community that the file does not name. It holds 8 reactions and 17 genes.
The model file names no subsystems; reactions are grouped by the subsystem or pathway that their identifiers have in BiGG, VMH, KEGG or MetaCyc, so a group may be only a fragment of its pathway.

reaction | equation | compartment | EC | gene rule | PMID
nickel transport via ABC system | H2O [cytosol] + ATP [cytosol] + Ni2+ [extracellular space] → ADP [cytosol] + Phosphate [cytosol] + H+ [cytosol] + Ni2+ [cytosol] | several | 3.6.3.24 | bin8_SPAdes_re-assembly_contigs.fa_assembly.RAST.CDS.227_mRNA and bin8_SPAdes_re-assembly_contigs.fa_assembly.RAST.CDS.227 and bin8_SPAdes_re-assembly_contigs.fa_assembly.RAST.CDS.228 and bin8_SPAdes_re-assembly_contigs.fa_assembly.RAST.CDS.228_mRNA | -
phosphate-transporting ATPase | H2O [cytosol] + ATP [cytosol] + Phosphate [extracellular space] → ADP [cytosol] + 2 Phosphate [cytosol] + H+ [cytosol] | several | 7.3.2.1, 3.6.3.27 | bin8_SPAdes_re-assembly_contigs.fa_assembly.RAST.CDS.1732_mRNA and bin8_SPAdes_re-assembly_contigs.fa_assembly.RAST.CDS.1731_mRNA and bin8_SPAdes_re-assembly_contigs.fa_assembly.RAST.CDS.1732 and bin8_SPAdes_re-assembly_contigs.fa_assembly.RAST.CDS.1733 and bin8_SPAdes_re-assembly_contigs.fa_assembly.RAST.CDS.1731 and bin8_SPAdes_re-assembly_contigs.fa_assembly.RAST.CDS.1730 and bin8_SPAdes_re-assembly_contigs.fa_assembly.RAST.CDS.1730_mRNA and bin8_SPAdes_re-assembly_contigs.fa_assembly.RAST.CDS.1733_mRNA | -
Copper-transporting ATPase | H2O [cytosol] + ATP [cytosol] + Cu2+ [cytosol] → ADP [cytosol] + Phosphate [cytosol] + Cu2+ [extracellular space] + H+ [cytosol] | several | 3.6.3.4, 3.6.3.- | bin8_SPAdes_re-assembly_contigs.fa_assembly.RAST.CDS.1773 and bin8_SPAdes_re-assembly_contigs.fa_assembly.RAST.CDS.38 and bin8_SPAdes_re-assembly_contigs.fa_assembly.RAST.CDS.1064 | -
Proton sodium antiport | H+ [cytosol] + Na+ [extracellular space] ⇌ H+ [extracellular space] + Na+ [cytosol] | several | - | bin8_SPAdes_re-assembly_contigs.fa_assembly.RAST.CDS.991_mRNA and bin8_SPAdes_re-assembly_contigs.fa_assembly.RAST.CDS.991 | -
Mercury (Hg+2) ABC transporter (periplasm) | H2O [cytosol] + ATP [cytosol] + Hg2+ [cytosol] → ADP [cytosol] + Phosphate [cytosol] + H+ [cytosol] + Hg2+ [extracellular space] | several | - | bin8_SPAdes_re-assembly_contigs.fa_assembly.RAST.CDS.1773 and bin8_SPAdes_re-assembly_contigs.fa_assembly.RAST.CDS.38 and bin8_SPAdes_re-assembly_contigs.fa_assembly.RAST.CDS.1064 | -
ATP phosphohydrolase (ferric-ion-transporting) | H2O [cytosol] + ATP [cytosol] + fe3 [extracellular space] → ADP [cytosol] + Phosphate [cytosol] + H+ [cytosol] + fe3 [cytosol] | several | 3.6.3.30 | - | -
enterobactin Fe(III) binding (spontaneous) | Enterobactin + fe3 ⇌ Fe-enterochlin | extracellular space | - | - | -
Chloride/proton antiport | H+ [cytosol] + 2 Cl- [extracellular space] → H+ [extracellular space] + 2 Cl- [cytosol] | several | - | - | -